GCF_902166045.1 (pascalaldo/bigg_models_data): Nicotinate and nicotinamide metabolism
Organism: an organism or community that the file does not name
3 reactions and 2 genes.
The model file names no subsystems; reactions are grouped by the subsystem or pathway that their identifiers have in BiGG, VMH, KEGG or MetaCyc, so a group may be only a fragment of its pathway.

1. L-aspartate oxidase, EC 1.4.1.21
   L-Aspartate + NAD+ → 2 H+ + Iminoaspartate + NADH  (cytosol)
   Genes: CLOINNGCF_902166045_10985
   Rhea 42440, 42441; KEGG R07410; MetaNetX MNXR96089

2. L-aspartate oxidase, EC 1.4.1.21
   L-Aspartate + NADP+ → 2 H+ + Iminoaspartate + NADPH  (cytosol)
   Genes: CLOINNGCF_902166045_10985
   Rhea 42444, 42445; KEGG R07407; MetaNetX MNXR96090

3. NAPRTase (rev), EC 2.4.2.11
   H+ + Nicotinate + 5-Phospho-alpha-D-ribose 1-diphosphate ⇌ Nicotinate D-ribonucleotide + Diphosphate  (cytosol)
   Genes: CLOINNGCF_902166045_17260
   Rhea 13393, 13394; MetaNetX MNXR101910

Genes: CLOINNGCF_902166045_10985, CLOINNGCF_902166045_17260